# One carbon pool by folate - Corynebacterium ulcerans 210932
KEGG pathway cun00670
Organism: Corynebacterium ulcerans 210932 (Prokaryotes > Bacteria > Actinomycetota > Corynebacterium)
Genes are placed on KEGG's reference pathway by orthology. The organism may not use every step.
Class: Metabolism > Metabolism of cofactors and vitamins

## C1-unit interconversion, prokaryotes (module M00140, complete in this genome)
1. Tetrahydrofolate <=> 5,10-Methylenetetrahydrofolate. 5,10-Methylenetetrahydrofolate + Glycine + H2O <=> Tetrahydrofolate + L-Serine (R00945, EC 2.1.2.1). Catalysed by glycine hydroxymethyltransferase: glyA (Cul210932_0812).
2. 5,10-Methylenetetrahydrofolate <=> 5,10-Methenyltetrahydrofolate. 5,10-Methylenetetrahydrofolate + NADP+ <=> 5,10-Methenyltetrahydrofolate + NADPH (R01220, EC 1.5.1.5). Catalysed by methylenetetrahydrofolate dehydrogenase (NADP+) / methenyltetrahydrofolate cyclohydrolase: folD (Cul210932_0517).
3. 5,10-Methenyltetrahydrofolate <=> 10-Formyltetrahydrofolate. 5,10-Methenyltetrahydrofolate + H2O <=> 10-Formyltetrahydrofolate + H+ (R01655, EC 3.5.4.9). Catalysed by methylenetetrahydrofolate dehydrogenase (NADP+) / methenyltetrahydrofolate cyclohydrolase: folD.
4. 10-Formyltetrahydrofolate <=> Tetrahydrofolate. Tetrahydrofolate + Formate + ATP <=> ADP + Orthophosphate + 10-Formyltetrahydrofolate (R00943, EC 6.3.4.3). Catalysed by formate--tetrahydrofolate ligase: fhs (Cul210932_1157).

## Further reactions
* 5-Methyltetrahydrofolate <=> Tetrahydrofolate. 5-Methyltetrahydrofolate + L-Homocysteine <=> Tetrahydrofolate + L-Methionine (R00946, EC 2.1.1.13). Catalysed by 5-methyltetrahydrofolate--homocysteine methyltransferase: metH (Cul210932_1163).
* Tetrahydrofolate <=> 5,10-Methylenetetrahydrofolate. [Protein]-S8-aminomethyldihydrolipoyllysine + Tetrahydrofolate <=> Dihydrolipoylprotein + 5,10-Methylenetetrahydrofolate + Ammonia (R04125, EC 2.1.2.10). Catalysed by glycine cleavage system T protein (aminomethyltransferase): gcvT (Cul210932_1626).
* 5,10-Methylenetetrahydrofolate <=> Dihydrofolate. dUMP + 5,10-Methylenetetrahydrofolate <=> Dihydrofolate + dTMP (R02101, EC 2.1.1.45). Catalysed by thymidylate synthase: thyA (Cul210932_0712).
* Dihydrofolate <=> Tetrahydrofolate. Tetrahydrofolate + NAD+ <=> Dihydrofolate + NADH + H+ (R00936, EC 1.5.1.3). Catalysed by dihydrofolate reductase: folA (Cul210932_0711).
* Dihydrofolate <=> Tetrahydrofolate. Tetrahydrofolate + NADP+ <=> Dihydrofolate + NADPH + H+ (R00939, EC 1.5.1.3). Catalysed by dihydrofolate reductase: folA.
* 5,10-Methylenetetrahydrofolate <=> Tetrahydrofolate. 5,10-Methylenetetrahydrofolate + dUMP + NADPH + H+ <=> Tetrahydrofolate + dTMP + NADP+ (R06613, EC 2.1.1.148). Catalysed by thymidylate synthase (FAD): thyX (Cul210932_1445).
* 5,10-Methylenetetrahydrofolate => 5-Methyltetrahydrofolate. 5-Methyltetrahydrofolate + NAD+ <=> 5,10-Methylenetetrahydrofolate + NADH + H+ (R07168, EC 1.5.1.54). Catalysed by methylenetetrahydrofolate reductase (NADH): metF (Cul210932_1596).
* 5,10-Methenyltetrahydrofolate => Folinic acid. Folinic acid <=> 5,10-Methenyltetrahydrofolate + H2O (R02300, EC 2.1.2.10). Catalysed by glycine cleavage system T protein (aminomethyltransferase): gcvT.
* Folinic acid => 5,10-Methenyltetrahydrofolate. ATP + Folinic acid + H+ <=> ADP + Orthophosphate + 5,10-Methenyltetrahydrofolate (R02301, EC 6.3.3.2). Catalysed by 5-formyltetrahydrofolate cyclo-ligase: Cul210932_0746.
* 5,10-Methenyltetrahydrofolate => Tetrahydrofolate. 5'-Phosphoribosylglycinamide + 5,10-Methenyltetrahydrofolate + H2O <=> 5'-Phosphoribosyl-N-formylglycinamide + Tetrahydrofolate (R04326, EC 2.1.2.2). Catalysed by phosphoribosylglycinamide formyltransferase 1: purN (Cul210932_0724).
* 10-Formyltetrahydrofolate => Tetrahydrofolate. L-Methionyl-tRNA + 10-Formyltetrahydrofolate <=> Tetrahydrofolate + N-Formylmethionyl-tRNA (R03940, EC 2.1.2.9). Catalysed by methionyl-tRNA formyltransferase: fmt (Cul210932_1287).
* 10-Formyltetrahydrofolate <=> Tetrahydrofolate. 10-Formyltetrahydrofolate + 5'-Phosphoribosylglycinamide <=> Tetrahydrofolate + 5'-Phosphoribosyl-N-formylglycinamide (R04325, EC 2.1.2.2). Catalysed by phosphoribosylglycinamide formyltransferase 1: purN.
* 10-Formyltetrahydrofolate <=> Tetrahydrofolate. 10-Formyltetrahydrofolate + 1-(5'-Phosphoribosyl)-5-amino-4-imidazolecarboxamide <=> Tetrahydrofolate + 1-(5'-Phosphoribosyl)-5-formamido-4-imidazolecarboxamide (R04560, EC 2.1.2.3). Catalysed by phosphoribosylaminoimidazolecarboxamide formyltransferase / IMP cyclohydrolase: purH (Cul210932_0725).
* Folate => Tetrahydrofolate. Tetrahydrofolate + 2 NAD+ <=> Folate + 2 NADH + 2 H+ (R00937, EC 1.5.1.3). Catalysed by dihydrofolate reductase: folA.
* Folate => Tetrahydrofolate. Tetrahydrofolate + 2 NADP+ <=> Folate + 2 NADPH + 2 H+ (R00940, EC 1.5.1.3). Catalysed by dihydrofolate reductase: folA.
* Folate <=> Dihydrofolate. Dihydrofolate + NAD+ <=> Folate + NADH + H+ (R02235, EC 1.5.1.3). Catalysed by dihydrofolate reductase: folA.
* Folate <=> Dihydrofolate. Dihydrofolate + NADP+ <=> Folate + NADPH + H+ (R02236, EC 1.5.1.3). Catalysed by dihydrofolate reductase: folA.

## Modules complete in this genome
* C1-unit interconversion, prokaryotes (M00140)
* Betaine biosynthesis, choline => betaine (M00555)
* Glycine cleavage system (M00621)
